Triacylglycerol metabolism TG(10:0/14:1(9Z)/20:1(13Z)) (PW007669)

Organism: Saccharomyces cerevisiae S288C
Source: YMDB

Proteins
Diacylglycerol O-acyltransferase 1 (DGA1, YOR245C, Q08650); Probable 1-acyl-sn-glycerol-3-phosphate acyltransferase (SLC1, YDL052C, P33333); Glycerol-3-phosphate O-acyltransferase 1 (GPT1, YBL011W, P32784); Glycerol-3-phosphate O-acyltransferase 2 (GPT2, YKR067W, P36148); Lysophospholipid acyltransferase (ALE1, YOR175C, Q08548); CTP-dependent diacylglycerol kinase 1 (DGK1, YOR311C, Q12382); Sterol esterase TGL1 (TGL1, YKL140W, P34163); Lipase 2 (TGL2, YDR058C, P54857); Lipase 3 (TGL3, YMR313C, P40308); Lipase 5 (TGL5, YOR081C, Q12043); Lipase 4 (TGL4, YKR089C, P36165); Monoglyceride lipase (YJU3, YKL094W, P28321); Phosphatidic acid phosphohydrolase 1 (PAH1, YMR165C, P32567); Lysophosphatidic acid:oleoyl-CoA acyltransferase 1 (LOA1, YPR139C, Q06508)

Metabolites
Coenzyme A; CDP; Palmitic acid; Glycerol 3-phosphate; Cytidine triphosphate; Glycerol; cerotic acid; hydron; water; phosphate; PA(16:0/16:1(9Z)); DG(10:0/20:1(13Z)/0:0); LPA(10:0/0:0); PA(10:0/20:1(13Z)); TG(10:0/14:1(9Z)/20:1(13Z)); MG(14:1(9Z)/0:0/0:0)

Reactions of these enzymes among the pathway's metabolites
1. DG(10:0/20:1(13Z)/0:0) + Cytidine triphosphate => PA(10:0/20:1(13Z)) + Hydrogen Ion + CDP; enzyme: CTP-dependent diacylglycerol kinase 1 (DGK1)
2. PA(10:0/20:1(13Z)) + Water => DG(10:0/20:1(13Z)/0:0) + Phosphate; enzyme: Phosphatidic acid phosphohydrolase 1 (PAH1)
3. DG(10:0/20:1(13Z)/0:0) + water => hydron + Palmitic acid + MG(14:1(9Z)/0:0/0:0); enzyme: Lipase 3 (TGL3)
4. MG(14:1(9Z)/0:0/0:0) + water => Palmitic acid + hydron + Glycerol; enzyme: Monoglyceride lipase (YJU3)